Pathway: DNA replication - Chlamydia trachomatis D/UW-3/CX
KEGG pathway ctr03030
Organism: Chlamydia trachomatis D/UW-3/CX (Prokaryotes > Bacteria > Chlamydiota > Chlamydia)
Genes are placed on KEGG's reference pathway by orthology. The organism may not use every step.
Class: Genetic Information Processing > Replication and repair

A complex network of interacting proteins and enzymes is required for DNA replication. Generally, DNA replication follows a multistep enzymatic pathway. At the DNA replication fork, a DNA helicase (DnaB or MCM complex) precedes the DNA synthetic machinery and unwinds the duplex parental DNA in cooperation with the SSB or RPA. On the leading strand, replication occurs continuously in a 5 to 3 direction, whereas on the lagging strand, DNA replication occurs discontinuously by synthesis and joining of short Okazaki fragments. In prokaryotes, the leading strand replication apparatus consists of a DNA polymerase (pol III core), a sliding clamp (beta), and a clamp loader (gamma delta complex). The DNA primase (DnaG) is needed to form RNA primers. Normally, during replication of the lagging-strand DNA template, an RNA primer is removed either by an RNase H or by the 5 to 3 exonuclease activity of DNA pol I, and the DNA ligase joins the Okazaki fragments. In eukaryotes, three DNA polymerases (alpha, delta, and epsilon) have been identified. DNA primase forms a permanent complex with DNA polymerase alpha. PCNA and RFC function as a clamp and a clamp loader. FEN 1 and RNase H1 remove the RNA from the Okazaki fragments and DNA ligase I joins the DNA.

Genes
* ligA (CT146): NAD-dependent DNA ligase LigA [K01972; EC 6.5.1.2]
* dnlJ (CT_146): NAD-dependent DNA ligase LigA [K01972; EC 6.5.1.2]
* dnaB (CT497): replicative DNA helicase [K02314; EC 5.6.2.3]
* dnaB (CT_497): replicative DNA helicase [K02314; EC 5.6.2.3]
* dnaG (CT794): DNA primase [K02316; EC 2.7.7.101]
* dnaG (CT_794): DNA primase [K02316; EC 2.7.7.101]
* polA (CT493): DNA polymerase I [K02335; EC 2.7.7.7]
* dnaE (CT545): DNA polymerase III subunit alpha [K02337; EC 2.7.7.7]
* dnaE (CT_545): DNA polymerase III subunit alpha [K02337; EC 2.7.7.7]
* dnaN (CT075): DNA polymerase III subunit beta [K02338; EC 2.7.7.7]
* dnaN (CT_075): DNA polymerase III subunit beta [K02338; EC 2.7.7.7]
* hypothetical protein (CT047): K02340 DNA polymerase III subunit delta [K02340; EC 2.7.7.7]
* CT_047: hypothetical protein [K02340; EC 2.7.7.7]
* dnaQ_1 (CT261): DNA polymerase III subunit epsilon [K02342; EC 2.7.7.7]
* dnaQ_2 (CT536): DNA polymerase III subunit epsilon [K02342; EC 2.7.7.7]
* dnaQ_1 (CT_261): DNA polymerase III subunit epsilon [K02342; EC 2.7.7.7]
* dnaQ_2 (CT_536): DNA polymerase III subunit epsilon [K02342; EC 2.7.7.7]
* dnaX_1 (CT187): DNA polymerase III subunit delta' [K02343; EC 2.7.7.7]
* dnaX_2 (CT334): DNA polymerase III subunits gamma/tau [K02343; EC 2.7.7.7]
* dnaX_1 (CT_187): DNA polymerase III subunit delta' [K02343; EC 2.7.7.7]
* dnaX_2 (CT_334): DNA polymerase III subunit gamma and tau [K02343; EC 2.7.7.7]
* ssb (CT044): single-stranded DNA-binding protein [K03111]
* ssb (CT_044): single-stranded DNA-binding protein [K03111]
* rnhB (CT029): ribonuclease HII [K03470; EC 3.1.26.4]
* rnhB_2 (CT_029): ribonuclease HII [K03470; EC 3.1.26.4]
* rnhB_1 (CT008): ribonuclease HIII [K03471; EC 3.1.26.4]
* rnhB_1 (CT_008): ribonuclease HII [K03471; EC 3.1.26.4]
